One subsystem of modelKMX_Glucoseoxidase (edkerk/pcSecYeastSpecies), a genome-scale metabolic model of an organism or community that the file does not name: 21477 reactions and 269 genes (part 43 of 103).
The model file names no subsystems; reactions are grouped by the subsystem or pathway that their identifiers have in BiGG, VMH, KEGG or MetaCyc, so a group may be only a fragment of its pathway.

reaction | equation | compartment | EC | gene rule | PMID
r_0406_2_complex_formation | KLMA_10078_folding [cell envelope] => r 0406 2 complex [cytoplasm] | several | - | - | -
KLMA_10089_Post_translation_PSTA_sec_BIP_NEFS_complex | 17 ATP [cytoplasm] + 17 H2O [cytoplasm] + KLMA 10089 translocate 3 [cytoplasm] => 17 H+ [cytoplasm] + 17 ADP [cytoplasm] + 17 phosphate [cytoplasm] + KLMA_10089 [endoplasmic reticulum] | several | - | - | -
KLMA_10089_Survaliancecplx formation of misfoled protein_Yos9p_Hrd1p_Hrd3p | 8 Ubiquitin for Transfer [cytoplasm] + KLMA_10089_misf_G5 [endoplasmic reticulum] => 8 Ubiquitin [cytoplasm] + KLMA 10089 misf G6 [cytoplasm] | several | - | - | -
KLMA 10089 mature LDSV Arf1p Sec3p Sec5p Sec6p Sec8p Sec10p Sec15p Exo70p Exo84p Sec4p Chc1p Clc1p | H2O [cytoplasm] + GTP [cytoplasm] + KLMA 10089 mature[Golgi] [Golgi] => H+ [cytoplasm] + phosphate [cytoplasm] + GDP [cytoplasm] + KLMA_10089_folding [cell envelope] | several | - | - | -
r_1218_1_complex_formation | KLMA_10089_folding [cell envelope] => r 1218 1 complex [cytoplasm] | several | - | - | -
r_1241_2_complex_formation | KLMA_10089_folding [cell envelope] => r 1241 2 complex [cytoplasm] | several | - | - | -
r_1243_3_complex_formation | KLMA_10089_folding [cell envelope] => r 1243 3 complex [cytoplasm] | several | - | - | -
r_1256_4_complex_formation | KLMA_10089_folding [cell envelope] => r 1256 4 complex [cytoplasm] | several | - | - | -
r_1296_1_complex_formation | KLMA_10089_folding [cell envelope] => r 1296 1 complex [cytoplasm] | several | - | - | -
r_1297_3_complex_formation | KLMA_10089_folding [cell envelope] => r 1297 3 complex [cytoplasm] | several | - | - | -
Importing KLMA_10102 into vm | KLMA 10102 peptide [cytoplasm] => KLMA_10102_peptide [vacuolar membrane] | several | - | - | -
export KLMA_10102 subunit from vm | KLMA_10102_subunit [vacuolar membrane] => KLMA 10102 subunit [cytoplasm] | several | - | - | -
KLMA_10106_Post_translation_PSTA_sec_BIP_NEFS_complex | 15 ATP [cytoplasm] + 15 H2O [cytoplasm] + KLMA 10106 translocate 3 [cytoplasm] => 15 H+ [cytoplasm] + 15 ADP [cytoplasm] + 15 phosphate [cytoplasm] + KLMA_10106 [endoplasmic reticulum] | several | - | - | -
KLMA_10106_Survaliancecplx formation of misfoled protein_Yos9p_Hrd1p_Hrd3p | 8 Ubiquitin for Transfer [cytoplasm] + KLMA_10106_misf_G5 [endoplasmic reticulum] => 8 Ubiquitin [cytoplasm] + KLMA 10106 misf G6 [cytoplasm] | several | - | - | -
KLMA 10106 mature LDSV Arf1p Sec3p Sec5p Sec6p Sec8p Sec10p Sec15p Exo70p Exo84p Sec4p Chc1p Clc1p | H2O [cytoplasm] + GTP [cytoplasm] + KLMA 10106 mature[Golgi] [Golgi] => H+ [cytoplasm] + phosphate [cytoplasm] + GDP [cytoplasm] + KLMA_10106_folding [cell envelope] | several | - | - | -
r_1318_12_complex_formation | KLMA_10106_folding [cell envelope] => r 1318 12 complex [cytoplasm] | several | - | - | -
r_1319_12_fwd_complex_formation | KLMA_10106_folding [cell envelope] => r 1319 12 fwd complex [cytoplasm] | several | - | - | -
r_1319_12_rvs_complex_formation | KLMA_10106_folding [cell envelope] => r 1319 12 rvs complex [cytoplasm] | several | - | - | -
r_1322_4_complex_formation | KLMA_10106_folding [cell envelope] => r 1322 4 complex [cytoplasm] | several | - | - | -
r_1327_12_complex_formation | KLMA_10106_folding [cell envelope] => r 1327 12 complex [cytoplasm] | several | - | - | -
r_1330_12_complex_formation | KLMA_10106_folding [cell envelope] => r 1330 12 complex [cytoplasm] | several | - | - | -
r_1332_7_complex_formation | KLMA_10106_folding [cell envelope] => r 1332 7 complex [cytoplasm] | several | - | - | -
r_1340_4_complex_formation | KLMA_10106_folding [cell envelope] => r 1340 4 complex [cytoplasm] | several | - | - | -
r_1342_12_complex_formation | KLMA_10106_folding [cell envelope] => r 1342 12 complex [cytoplasm] | several | - | - | -
r_1345_7_complex_formation | KLMA_10106_folding [cell envelope] => r 1345 7 complex [cytoplasm] | several | - | - | -
r_1354_12_complex_formation | KLMA_10106_folding [cell envelope] => r 1354 12 complex [cytoplasm] | several | - | - | -
r_1356_10_complex_formation | KLMA_10106_folding [cell envelope] => r 1356 10 complex [cytoplasm] | several | - | - | -
r_1357_13_complex_formation | KLMA_10106_folding [cell envelope] => r 1357 13 complex [cytoplasm] | several | - | - | -
r_1359_4_complex_formation | KLMA_10106_folding [cell envelope] => r 1359 4 complex [cytoplasm] | several | - | - | -
r_1361_12_complex_formation | KLMA_10106_folding [cell envelope] => r 1361 12 complex [cytoplasm] | several | - | - | -
r_1362_7_complex_formation | KLMA_10106_folding [cell envelope] => r 1362 7 complex [cytoplasm] | several | - | - | -
r_1363_13_complex_formation | KLMA_10106_folding [cell envelope] => r 1363 13 complex [cytoplasm] | several | - | - | -
r_1364_12_complex_formation | KLMA_10106_folding [cell envelope] => r 1364 12 complex [cytoplasm] | several | - | - | -
r_1365_12_complex_formation | KLMA_10106_folding [cell envelope] => r 1365 12 complex [cytoplasm] | several | - | - | -
r_1367_13_complex_formation | KLMA_10106_folding [cell envelope] => r 1367 13 complex [cytoplasm] | several | - | - | -
r_1368_10_complex_formation | KLMA_10106_folding [cell envelope] => r 1368 10 complex [cytoplasm] | several | - | - | -
r_1369_12_complex_formation | KLMA_10106_folding [cell envelope] => r 1369 12 complex [cytoplasm] | several | - | - | -
r_1370_4_complex_formation | KLMA_10106_folding [cell envelope] => r 1370 4 complex [cytoplasm] | several | - | - | -
r_1371_12_complex_formation | KLMA_10106_folding [cell envelope] => r 1371 12 complex [cytoplasm] | several | - | - | -
r_1373_12_complex_formation | KLMA_10106_folding [cell envelope] => r 1373 12 complex [cytoplasm] | several | - | - | -
r_1374_12_complex_formation | KLMA_10106_folding [cell envelope] => r 1374 12 complex [cytoplasm] | several | - | - | -
r_1375_12_complex_formation | KLMA_10106_folding [cell envelope] => r 1375 12 complex [cytoplasm] | several | - | - | -
r_1376_12_complex_formation | KLMA_10106_folding [cell envelope] => r 1376 12 complex [cytoplasm] | several | - | - | -
r_1377_13_complex_formation | KLMA_10106_folding [cell envelope] => r 1377 13 complex [cytoplasm] | several | - | - | -
r_1378_13_complex_formation | KLMA_10106_folding [cell envelope] => r 1378 13 complex [cytoplasm] | several | - | - | -
r_1379_12_complex_formation | KLMA_10106_folding [cell envelope] => r 1379 12 complex [cytoplasm] | several | - | - | -
r_1401_12_complex_formation | KLMA_10106_folding [cell envelope] => r 1401 12 complex [cytoplasm] | several | - | - | -
r_1402_12_complex_formation | KLMA_10106_folding [cell envelope] => r 1402 12 complex [cytoplasm] | several | - | - | -
r_1403_12_complex_formation | KLMA_10106_folding [cell envelope] => r 1403 12 complex [cytoplasm] | several | - | - | -
r_1559_12_complex_formation | KLMA_10106_folding [cell envelope] => r 1559 12 complex [cytoplasm] | several | - | - | -
r_1560_12_complex_formation | KLMA_10106_folding [cell envelope] => r 1560 12 complex [cytoplasm] | several | - | - | -
KLMA_10107_Post_translation_PSTA_sec_BIP_NEFS_complex | 14 ATP [cytoplasm] + 14 H2O [cytoplasm] + KLMA 10107 translocate 3 [cytoplasm] => 14 H+ [cytoplasm] + 14 ADP [cytoplasm] + 14 phosphate [cytoplasm] + KLMA_10107 [endoplasmic reticulum] | several | - | - | -
KLMA_10107_Survaliancecplx formation of misfoled protein_Yos9p_Hrd1p_Hrd3p | 8 Ubiquitin for Transfer [cytoplasm] + KLMA_10107_misf_G5 [endoplasmic reticulum] => 8 Ubiquitin [cytoplasm] + KLMA 10107 misf G6 [cytoplasm] | several | - | - | -
KLMA 10107 mature LDSV Arf1p Sec3p Sec5p Sec6p Sec8p Sec10p Sec15p Exo70p Exo84p Sec4p Chc1p Clc1p | H2O [cytoplasm] + GTP [cytoplasm] + KLMA 10107 mature[Golgi] [Golgi] => H+ [cytoplasm] + phosphate [cytoplasm] + GDP [cytoplasm] + KLMA_10107_folding [cell envelope] | several | - | - | -
r_1318_18_complex_formation | KLMA_10107_folding [cell envelope] => r 1318 18 complex [cytoplasm] | several | - | - | -
r_1319_18_fwd_complex_formation | KLMA_10107_folding [cell envelope] => r 1319 18 fwd complex [cytoplasm] | several | - | - | -
r_1319_18_rvs_complex_formation | KLMA_10107_folding [cell envelope] => r 1319 18 rvs complex [cytoplasm] | several | - | - | -
r_1322_9_complex_formation | KLMA_10107_folding [cell envelope] => r 1322 9 complex [cytoplasm] | several | - | - | -
r_1327_18_complex_formation | KLMA_10107_folding [cell envelope] => r 1327 18 complex [cytoplasm] | several | - | - | -
r_1330_18_complex_formation | KLMA_10107_folding [cell envelope] => r 1330 18 complex [cytoplasm] | several | - | - | -
r_1332_13_complex_formation | KLMA_10107_folding [cell envelope] => r 1332 13 complex [cytoplasm] | several | - | - | -
r_1340_9_complex_formation | KLMA_10107_folding [cell envelope] => r 1340 9 complex [cytoplasm] | several | - | - | -
r_1342_18_complex_formation | KLMA_10107_folding [cell envelope] => r 1342 18 complex [cytoplasm] | several | - | - | -
r_1345_13_complex_formation | KLMA_10107_folding [cell envelope] => r 1345 13 complex [cytoplasm] | several | - | - | -
r_1354_18_complex_formation | KLMA_10107_folding [cell envelope] => r 1354 18 complex [cytoplasm] | several | - | - | -
r_1356_16_complex_formation | KLMA_10107_folding [cell envelope] => r 1356 16 complex [cytoplasm] | several | - | - | -
r_1357_19_complex_formation | KLMA_10107_folding [cell envelope] => r 1357 19 complex [cytoplasm] | several | - | - | -
r_1359_9_complex_formation | KLMA_10107_folding [cell envelope] => r 1359 9 complex [cytoplasm] | several | - | - | -
r_1361_18_complex_formation | KLMA_10107_folding [cell envelope] => r 1361 18 complex [cytoplasm] | several | - | - | -
r_1362_12_complex_formation | KLMA_10107_folding [cell envelope] => r 1362 12 complex [cytoplasm] | several | - | - | -
r_1363_19_complex_formation | KLMA_10107_folding [cell envelope] => r 1363 19 complex [cytoplasm] | several | - | - | -
r_1364_18_complex_formation | KLMA_10107_folding [cell envelope] => r 1364 18 complex [cytoplasm] | several | - | - | -
r_1365_18_complex_formation | KLMA_10107_folding [cell envelope] => r 1365 18 complex [cytoplasm] | several | - | - | -
r_1367_19_complex_formation | KLMA_10107_folding [cell envelope] => r 1367 19 complex [cytoplasm] | several | - | - | -
r_1368_16_complex_formation | KLMA_10107_folding [cell envelope] => r 1368 16 complex [cytoplasm] | several | - | - | -
r_1369_18_complex_formation | KLMA_10107_folding [cell envelope] => r 1369 18 complex [cytoplasm] | several | - | - | -
r_1370_9_complex_formation | KLMA_10107_folding [cell envelope] => r 1370 9 complex [cytoplasm] | several | - | - | -
r_1371_18_complex_formation | KLMA_10107_folding [cell envelope] => r 1371 18 complex [cytoplasm] | several | - | - | -
r_1373_18_complex_formation | KLMA_10107_folding [cell envelope] => r 1373 18 complex [cytoplasm] | several | - | - | -
r_1374_18_complex_formation | KLMA_10107_folding [cell envelope] => r 1374 18 complex [cytoplasm] | several | - | - | -
r_1375_18_complex_formation | KLMA_10107_folding [cell envelope] => r 1375 18 complex [cytoplasm] | several | - | - | -
r_1376_18_complex_formation | KLMA_10107_folding [cell envelope] => r 1376 18 complex [cytoplasm] | several | - | - | -
r_1377_19_complex_formation | KLMA_10107_folding [cell envelope] => r 1377 19 complex [cytoplasm] | several | - | - | -
r_1378_19_complex_formation | KLMA_10107_folding [cell envelope] => r 1378 19 complex [cytoplasm] | several | - | - | -
r_1379_18_complex_formation | KLMA_10107_folding [cell envelope] => r 1379 18 complex [cytoplasm] | several | - | - | -
r_1401_18_complex_formation | KLMA_10107_folding [cell envelope] => r 1401 18 complex [cytoplasm] | several | - | - | -
r_1402_18_complex_formation | KLMA_10107_folding [cell envelope] => r 1402 18 complex [cytoplasm] | several | - | - | -
r_1403_18_complex_formation | KLMA_10107_folding [cell envelope] => r 1403 18 complex [cytoplasm] | several | - | - | -
r_1559_18_complex_formation | KLMA_10107_folding [cell envelope] => r 1559 18 complex [cytoplasm] | several | - | - | -
r_1560_18_complex_formation | KLMA_10107_folding [cell envelope] => r 1560 18 complex [cytoplasm] | several | - | - | -
Importing KLMA_10125 into mm | KLMA 10125 peptide [cytoplasm] => KLMA_10125_peptide [mitochondrial membrane] | several | - | - | -
export KLMA_10125 subunit from mm | KLMA_10125_subunit [mitochondrial membrane] => KLMA 10125 subunit [cytoplasm] | several | - | - | -
Importing KLMA_10153 into m | KLMA 10153 peptide [cytoplasm] => KLMA 10153 peptide [mitochondrion] | several | - | - | -
export KLMA_10153 subunit from m | KLMA 10153 subunit [mitochondrion] => KLMA 10153 subunit [cytoplasm] | several | - | - | -
KLMA_10155_Post_translation_PSTA_sec_BIP_NEFS_complex | 23 ATP [cytoplasm] + 23 H2O [cytoplasm] + KLMA 10155 translocate 3 [cytoplasm] => 23 H+ [cytoplasm] + 23 ADP [cytoplasm] + 23 phosphate [cytoplasm] + KLMA_10155 [endoplasmic reticulum] | several | - | - | -
KLMA_10155_Survaliancecplx formation of misfoled protein_Yos9p_Hrd1p_Hrd3p | 8 Ubiquitin for Transfer [cytoplasm] + KLMA_10155_misf_G5 [endoplasmic reticulum] => 8 Ubiquitin [cytoplasm] + KLMA 10155 misf G6 [cytoplasm] | several | - | - | -
KLMA 10155 mature LDSV Arf1p Sec3p Sec5p Sec6p Sec8p Sec10p Sec15p Exo70p Exo84p Sec4p Chc1p Clc1p | H2O [cytoplasm] + GTP [cytoplasm] + KLMA 10155 mature[Golgi] [Golgi] => H+ [cytoplasm] + phosphate [cytoplasm] + GDP [cytoplasm] + KLMA_10155_folding [cell envelope] | several | - | - | -
r_1384_1_complex_formation | KLMA_10155_folding [cell envelope] => r 1384 1 complex [cytoplasm] | several | - | - | -
KLMA_10159_Post_translation_PSTA_sec_BIP_NEFS_complex | 9 ATP [cytoplasm] + 9 H2O [cytoplasm] + KLMA 10159 translocate 3 [cytoplasm] => 9 H+ [cytoplasm] + 9 ADP [cytoplasm] + 9 phosphate [cytoplasm] + KLMA_10159 [endoplasmic reticulum] | several | - | - | -
KLMA_10159_Survaliancecplx formation of misfoled protein_Yos9p_Hrd1p_Hrd3p | 8 Ubiquitin for Transfer [cytoplasm] + KLMA_10159_misf_G5 [endoplasmic reticulum] => 8 Ubiquitin [cytoplasm] + KLMA 10159 misf G6 [cytoplasm] | several | - | - | -
KLMA 10159 mature LDSV Arf1p Sec3p Sec5p Sec6p Sec8p Sec10p Sec15p Exo70p Exo84p Sec4p Chc1p Clc1p | H2O [cytoplasm] + GTP [cytoplasm] + KLMA 10159 mature[Golgi] [Golgi] => H+ [cytoplasm] + phosphate [cytoplasm] + GDP [cytoplasm] + KLMA_10159_folding [cell envelope] | several | - | - | -
r_0424_1_complex_formation | KLMA_10159_folding [cell envelope] => r 0424 1 complex [cytoplasm] | several | - | - | -
Importing KLMA_10163 into mm | KLMA 10163 peptide [cytoplasm] => KLMA_10163_peptide [mitochondrial membrane] | several | - | - | -
export KLMA_10163 subunit from mm | KLMA_10163_subunit [mitochondrial membrane] => KLMA 10163 subunit [cytoplasm] | several | - | - | -
KLMA_10169 Signal peptidase | H2O [cytoplasm] + KLMA 10169 translocate 3 [cytoplasm] => KLMA_10169 [endoplasmic reticulum] + KLMA_10169_sp [endoplasmic reticulum] | several | - | - | -
KLMA_10169_export sp to cytosol | KLMA_10169_sp [endoplasmic reticulum] => KLMA 10169 sp [cytoplasm] | several | - | - | -
KLMA_10169_M9_Survaliancecplx formation of misfoled protein_Yos9p_Hrd1p_Hrd3p | 8 Ubiquitin for Transfer [cytoplasm] + KLMA_10169_M9_misf_G5 [endoplasmic reticulum] => 8 Ubiquitin [cytoplasm] + KLMA 10169 M9 misf G6 [cytoplasm] | several | - | - | -
KLMA 10169 M9 ERAD sec Dsk2p Rad23p Png1p Uba1p complex | KLMA 10169 M9 misf G6 [cytoplasm] => 2 N-acetyl-alpha-D-glucosamine 1-phosphate [cytoplasm] + 7 D-mannose [endoplasmic reticulum] + KLMA 10169 misfolding [cytoplasm] | several | - | - | -
KLMA 10169 M8 GNG G4 mature LDSV Arf1p Sec3p Sec5p Sec6p Sec8p Sec10p Sec15p Exo70p Exo84p Sec4p Chc1p Clc1p | H2O [cytoplasm] + GTP [cytoplasm] + KLMA 10169 M8 GNG G4 mature[Golgi] [Golgi] => H+ [cytoplasm] + phosphate [cytoplasm] + GDP [cytoplasm] + KLMA_10169_folding [cell envelope] | several | - | - | -
r_1333_1_complex_formation | KLMA_10169_folding [cell envelope] => r 1333 1 complex [cytoplasm] | several | - | - | -
r_1399_1_complex_formation | KLMA_10169_folding [cell envelope] => r 1399 1 complex [cytoplasm] | several | - | - | -
KLMA_10196_Post_translation_PSTA_sec_BIP_NEFS_complex | 9 ATP [cytoplasm] + 9 H2O [cytoplasm] + KLMA 10196 translocate 3 [cytoplasm] => 9 H+ [cytoplasm] + 9 ADP [cytoplasm] + 9 phosphate [cytoplasm] + KLMA_10196 [endoplasmic reticulum] | several | - | - | -
KLMA_10196_Survaliancecplx formation of misfoled protein_Yos9p_Hrd1p_Hrd3p | 8 Ubiquitin for Transfer [cytoplasm] + KLMA_10196_misf_G5 [endoplasmic reticulum] => 8 Ubiquitin [cytoplasm] + KLMA 10196 misf G6 [cytoplasm] | several | - | - | -
KLMA 10196 mature LDSV Arf1p Sec3p Sec5p Sec6p Sec8p Sec10p Sec15p Exo70p Exo84p Sec4p Chc1p Clc1p | H2O [cytoplasm] + GTP [cytoplasm] + KLMA 10196 mature[Golgi] [Golgi] => H+ [cytoplasm] + phosphate [cytoplasm] + GDP [cytoplasm] + KLMA_10196_folding [cell envelope] | several | - | - | -
r_0422_complex_formation | KLMA_10196_folding [cell envelope] => r 0422 complex [cytoplasm] | several | - | - | -
KLMA_10216 Signal peptidase | H2O [cytoplasm] + KLMA 10216 translocate 3 [cytoplasm] => KLMA_10216 [endoplasmic reticulum] + KLMA_10216_sp [endoplasmic reticulum] | several | - | - | -
KLMA_10216_OG_EROG_Pmt2p_Pmt5p_Pmt1p_Pmt6p_Pmt4p_Pmt3p_complex ER O-glycosylation | 4 dolichyl D-mannosyl phosphate [endoplasmic reticulum] + KLMA_10216 [endoplasmic reticulum] => 4 dolichyl phosphate[endoplasmic reticulum] + KLMA_10216_OG_M1 [endoplasmic reticulum] | several | - | - | -
KLMA_10216_export sp to cytosol | KLMA_10216_sp [endoplasmic reticulum] => KLMA 10216 sp [cytoplasm] | several | - | - | -
KLMA_10216_OG_M1_Survaliancecplx formation of misfoled protein_Yos9p_Hrd1p_Hrd3p | 8 Ubiquitin for Transfer [cytoplasm] + KLMA_10216_OG_M1_misf_G5 [endoplasmic reticulum] => 8 Ubiquitin [cytoplasm] + KLMA 10216 OG M1 misf G6 [cytoplasm] | several | - | - | -
KLMA 10216 OG M1 ERAD sec Dsk2p Rad23p Png1p Uba1p complex | KLMA 10216 OG M1 misf G6 [cytoplasm] => 4 D-mannose [endoplasmic reticulum] + KLMA 10216 misfolding [cytoplasm] | several | - | - | -
KLMA 10216 OG M1 GOG G2 mature HDSVI Arf1p Pep12p Swa2p Chc1p Clc1p Apl4p Apl2p Apm1p Aps1p | H2O [cytoplasm] + GTP [cytoplasm] + KLMA 10216 OG M1 GOG G2 mature[Golgi] [Golgi] => H+ [cytoplasm] + phosphate [cytoplasm] + GDP [cytoplasm] + KLMA_10216_OG_M1_GOG_G2_mature [cell envelope] | several | - | - | -
KLMA 10216 OG M1 GOG G2 mature HDSVII Vps1p Chc1p Clc1p | H2O [cytoplasm] + GTP [cytoplasm] + KLMA_10216_OG_M1_GOG_G2_mature [cell envelope] => H+ [cytoplasm] + phosphate [cytoplasm] + GDP [cytoplasm] + KLMA 10216 folding [extracellular] | several | - | - | -
r_0120_1_fwd_complex_formation | KLMA 10216 folding [extracellular] => r 0120 1 fwd complex [cytoplasm] | several | - | - | -
r_0120_1_rvs_complex_formation | KLMA 10216 folding [extracellular] => r 0120 1 rvs complex [cytoplasm] | several | - | - | -
Importing KLMA_10222 into mm | KLMA 10222 peptide [cytoplasm] => KLMA_10222_peptide [mitochondrial membrane] | several | - | - | -
export KLMA_10222 subunit from mm | KLMA_10222_subunit [mitochondrial membrane] => KLMA 10222 subunit [cytoplasm] | several | - | - | -
KLMA_10231 Signal peptidase | H2O [cytoplasm] + KLMA 10231 translocate 3 [cytoplasm] => KLMA_10231 [endoplasmic reticulum] + KLMA_10231_sp [endoplasmic reticulum] | several | - | - | -
KLMA_10231_OG_EROG_Pmt2p_Pmt5p_Pmt1p_Pmt6p_Pmt4p_Pmt3p_complex ER O-glycosylation | 2 dolichyl D-mannosyl phosphate [endoplasmic reticulum] + KLMA_10231 [endoplasmic reticulum] => 2 dolichyl phosphate[endoplasmic reticulum] + KLMA_10231_OG_M1 [endoplasmic reticulum] | several | - | - | -
KLMA_10231_export sp to cytosol | KLMA_10231_sp [endoplasmic reticulum] => KLMA 10231 sp [cytoplasm] | several | - | - | -
KLMA_10231_OG_M1_M9_Survaliancecplx formation of misfoled protein_Yos9p_Hrd1p_Hrd3p | 8 Ubiquitin for Transfer [cytoplasm] + KLMA_10231_OG_M1_M9_misf_G5 [endoplasmic reticulum] => 8 Ubiquitin [cytoplasm] + KLMA 10231 OG M1 M9 misf G6 [cytoplasm] | several | - | - | -
KLMA 10231 OG M1 M9 ERAD sec Dsk2p Rad23p Png1p Uba1p complex | KLMA 10231 OG M1 M9 misf G6 [cytoplasm] => 8 N-acetyl-alpha-D-glucosamine 1-phosphate [cytoplasm] + 30 D-mannose [endoplasmic reticulum] + KLMA 10231 misfolding [cytoplasm] | several | - | - | -
KLMA 10231 OG M1 M8 GNG G4 GOG G2 mature GLER COPI formation Arf1p Gea1p Gea2p Rer1p Erd2p Cop1p Sec26p Sec27p Sec21p Ret2p Sec28p Ret3p | 2 H2O [cytoplasm] + 2 GTP [cytoplasm] + KLMA 10231 OG M1 M8 GNG G4 GOG G2 mature[Golgi] [Golgi] => 2 H+ [cytoplasm] + 2 phosphate [cytoplasm] + 2 GDP [cytoplasm] + KLMA 10231 OG M1 M8 GNG G4 GOG G2 mature COPI G1 [cytoplasm] | several | - | - | -
KLMA 10231 OG M1 M8 GNG G4 GOG G2 mature GLER COPI uncoating and fission Rer1p Ret2p Cop1p Sec27p Sec21p Bet1p | KLMA 10231 OG M1 M8 GNG G4 GOG G2 mature COPI G1 [cytoplasm] => KLMA_10231_mature [endoplasmic reticulum] | several | - | - | -
KLMA_10234 Signal peptidase | H2O [cytoplasm] + KLMA 10234 translocate 3 [cytoplasm] => KLMA_10234 [endoplasmic reticulum] + KLMA_10234_sp [endoplasmic reticulum] | several | - | - | -
KLMA_10234_export sp to cytosol | KLMA_10234_sp [endoplasmic reticulum] => KLMA 10234 sp [cytoplasm] | several | - | - | -
KLMA_10234_M9_Survaliancecplx formation of misfoled protein_Yos9p_Hrd1p_Hrd3p | 8 Ubiquitin for Transfer [cytoplasm] + KLMA_10234_M9_misf_G5 [endoplasmic reticulum] => 8 Ubiquitin [cytoplasm] + KLMA 10234 M9 misf G6 [cytoplasm] | several | - | - | -
KLMA 10234 M9 ERAD sec Dsk2p Rad23p Png1p Uba1p complex | KLMA 10234 M9 misf G6 [cytoplasm] => 2 N-acetyl-alpha-D-glucosamine 1-phosphate [cytoplasm] + 7 D-mannose [endoplasmic reticulum] + KLMA 10234 misfolding [cytoplasm] | several | - | - | -
KLMA 10234 M8 GNG G4 mature HDSVI Arf1p Pep12p Swa2p Chc1p Clc1p Apl4p Apl2p Apm1p Aps1p | H2O [cytoplasm] + GTP [cytoplasm] + KLMA 10234 M8 GNG G4 mature[Golgi] [Golgi] => H+ [cytoplasm] + phosphate [cytoplasm] + GDP [cytoplasm] + KLMA_10234_M8_GNG_G4_mature [cell envelope] | several | - | - | -
KLMA 10234 M8 GNG G4 mature HDSVII Vps1p Chc1p Clc1p | H2O [cytoplasm] + GTP [cytoplasm] + KLMA_10234_M8_GNG_G4_mature [cell envelope] => H+ [cytoplasm] + phosphate [cytoplasm] + GDP [cytoplasm] + KLMA 10234 folding [extracellular] | several | - | - | -
r_0111_2_complex_formation | KLMA 10234 folding [extracellular] => r 0111 2 complex [cytoplasm] | several | - | - | -
KLMA_10244_Post_translation_PSTA_sec_BIP_NEFS_complex | 12 ATP [cytoplasm] + 12 H2O [cytoplasm] + KLMA 10244 translocate 3 [cytoplasm] => 12 H+ [cytoplasm] + 12 ADP [cytoplasm] + 12 phosphate [cytoplasm] + KLMA_10244 [endoplasmic reticulum] | several | - | - | -
KLMA_10244_Survaliancecplx formation of misfoled protein_Yos9p_Hrd1p_Hrd3p | 8 Ubiquitin for Transfer [cytoplasm] + KLMA_10244_misf_G5 [endoplasmic reticulum] => 8 Ubiquitin [cytoplasm] + KLMA 10244 misf G6 [cytoplasm] | several | - | - | -
KLMA 10244 mature LDSV Arf1p Sec3p Sec5p Sec6p Sec8p Sec10p Sec15p Exo70p Exo84p Sec4p Chc1p Clc1p | H2O [cytoplasm] + GTP [cytoplasm] + KLMA 10244 mature[Golgi] [Golgi] => H+ [cytoplasm] + phosphate [cytoplasm] + GDP [cytoplasm] + KLMA_10244_folding [cell envelope] | several | - | - | -
r_0423_1_complex_formation | KLMA_10244_folding [cell envelope] => r 0423 1 complex [cytoplasm] | several | - | - | -
KLMA_10257 Signal peptidase | H2O [cytoplasm] + KLMA 10257 translocate 3 [cytoplasm] => KLMA_10257 [endoplasmic reticulum] + KLMA_10257_sp [endoplasmic reticulum] | several | - | - | -
KLMA_10257_export sp to cytosol | KLMA_10257_sp [endoplasmic reticulum] => KLMA 10257 sp [cytoplasm] | several | - | - | -
KLMA 10257 M9 ERADM sec Sbh1p Sss1p Ssh1p Cdc48p Ubx2p Ufd1p Npl4p complex | 8 Ubiquitin for Transfer [cytoplasm] + KLMA_10257_M9_misf_G5 [endoplasmic reticulum] => 8 Ubiquitin [cytoplasm] + KLMA 10257 M9 misf G6 [cytoplasm] | several | - | - | -
KLMA 10257 M9 ERAD sec Dsk2p Rad23p Png1p Uba1p complex | KLMA 10257 M9 misf G6 [cytoplasm] => 4 N-acetyl-alpha-D-glucosamine 1-phosphate [cytoplasm] + 14 D-mannose [endoplasmic reticulum] + KLMA 10257 misfolding [cytoplasm] | several | - | - | -
KLMA 10257 M8 GNG G4 mature GLER COPI formation Arf1p Gea1p Gea2p Rer1p Erd2p Cop1p Sec26p Sec27p Sec21p Ret2p Sec28p Ret3p | 2 H2O [cytoplasm] + 2 GTP [cytoplasm] + KLMA 10257 M8 GNG G4 mature[Golgi] [Golgi] => 2 H+ [cytoplasm] + 2 phosphate [cytoplasm] + 2 GDP [cytoplasm] + KLMA 10257 M8 GNG G4 mature COPI G1 [cytoplasm] | several | - | - | -
KLMA 10257 M8 GNG G4 mature GLER COPI uncoating and fission Rer1p Ret2p Cop1p Sec27p Sec21p Bet1p | KLMA 10257 M8 GNG G4 mature COPI G1 [cytoplasm] => KLMA_10257_mature [endoplasmic reticulum] | several | - | - | -
KLMA_10260 Signal peptidase | H2O [cytoplasm] + KLMA 10260 translocate 3 [cytoplasm] => KLMA_10260 [endoplasmic reticulum] + KLMA_10260_sp [endoplasmic reticulum] | several | - | - | -
KLMA_10260_export sp to cytosol | KLMA_10260_sp [endoplasmic reticulum] => KLMA 10260 sp [cytoplasm] | several | - | - | -
KLMA_10260_GPI_G6_M9_Survaliancecplx formation of misfoled protein_Yos9p_Hrd1p_Hrd3p | 8 Ubiquitin for Transfer [cytoplasm] + KLMA_10260_GPI_G6_M9_misf_G5 [endoplasmic reticulum] => 8 Ubiquitin [cytoplasm] + KLMA 10260 GPI G6 M9 misf G6 [cytoplasm] | several | - | - | -
KLMA 10260 GPI G6 M9 ERAD sec Dsk2p Rad23p Png1p Uba1p complex | KLMA 10260 GPI G6 M9 misf G6 [cytoplasm] => 28 N-acetyl-alpha-D-glucosamine 1-phosphate [cytoplasm] + 98 D-mannose [endoplasmic reticulum] + KLMA 10260 misfolding [cytoplasm] | several | - | - | -
KLMA 10260 GPI G6 M8 GNG G4 mature HDSVI Arf1p Pep12p Swa2p Chc1p Clc1p Apl4p Apl2p Apm1p Aps1p | H2O [cytoplasm] + GTP [cytoplasm] + KLMA 10260 GPI G6 M8 GNG G4 mature[Golgi] [Golgi] => H+ [cytoplasm] + phosphate [cytoplasm] + GDP [cytoplasm] + KLMA_10260_GPI_G6_M8_GNG_G4_mature [cell envelope] | several | - | - | -
KLMA 10260 GPI G6 M8 GNG G4 mature HDSVII Vps1p Chc1p Clc1p | H2O [cytoplasm] + GTP [cytoplasm] + KLMA_10260_GPI_G6_M8_GNG_G4_mature [cell envelope] => H+ [cytoplasm] + phosphate [cytoplasm] + GDP [cytoplasm] + KLMA 10260 folding [extracellular] | several | - | - | -
r_0377_2_complex_formation | KLMA 10260 folding [extracellular] => r 0377 2 complex [cytoplasm] | several | - | - | -
r_0379_2_complex_formation | KLMA 10260 folding [extracellular] => r 0379 2 complex [cytoplasm] | several | - | - | -
r_0380_2_complex_formation | KLMA 10260 folding [extracellular] => r 0380 2 complex [cytoplasm] | several | - | - | -
r_1200_2_complex_formation | KLMA 10260 folding [extracellular] => r 1200 2 complex [cytoplasm] | several | - | - | -
Importing KLMA_10279 into m | KLMA 10279 peptide [cytoplasm] => KLMA 10279 peptide [mitochondrion] | several | - | - | -
export KLMA_10279 subunit from m | KLMA 10279 subunit [mitochondrion] => KLMA 10279 subunit [cytoplasm] | several | - | - | -
KLMA_10289 Signal peptidase | H2O [cytoplasm] + KLMA 10289 translocate 3 [cytoplasm] => KLMA_10289 [endoplasmic reticulum] + KLMA_10289_sp [endoplasmic reticulum] | several | - | - | -
KLMA_10289_OG_EROG_Pmt2p_Pmt5p_Pmt1p_Pmt6p_Pmt4p_Pmt3p_complex ER O-glycosylation | dolichyl D-mannosyl phosphate [endoplasmic reticulum] + KLMA_10289 [endoplasmic reticulum] => dolichyl phosphate[endoplasmic reticulum] + KLMA_10289_OG_M1 [endoplasmic reticulum] | several | - | - | -
KLMA_10289_export sp to cytosol | KLMA_10289_sp [endoplasmic reticulum] => KLMA 10289 sp [cytoplasm] | several | - | - | -
KLMA 10289 OG M1 M9 ERADM sec Sbh1p Sss1p Ssh1p Cdc48p Ubx2p Ufd1p Npl4p complex | 8 Ubiquitin for Transfer [cytoplasm] + KLMA_10289_OG_M1_M9_misf_G5 [endoplasmic reticulum] => 8 Ubiquitin [cytoplasm] + KLMA 10289 OG M1 M9 misf G6 [cytoplasm] | several | - | - | -
KLMA 10289 OG M1 M9 ERAD sec Dsk2p Rad23p Png1p Uba1p complex | KLMA 10289 OG M1 M9 misf G6 [cytoplasm] => 12 N-acetyl-alpha-D-glucosamine 1-phosphate [cytoplasm] + 43 D-mannose [endoplasmic reticulum] + KLMA 10289 misfolding [cytoplasm] | several | - | - | -
KLMA 10289 OG M1 M8 GNG G4 GOG G2 mature GLER COPI formation Arf1p Gea1p Gea2p Rer1p Erd2p Cop1p Sec26p Sec27p Sec21p Ret2p Sec28p Ret3p | 2 H2O [cytoplasm] + 2 GTP [cytoplasm] + KLMA 10289 OG M1 M8 GNG G4 GOG G2 mature[Golgi] [Golgi] => 2 H+ [cytoplasm] + 2 phosphate [cytoplasm] + 2 GDP [cytoplasm] + KLMA 10289 OG M1 M8 GNG G4 GOG G2 mature COPI G1 [cytoplasm] | several | - | - | -
KLMA 10289 OG M1 M8 GNG G4 GOG G2 mature GLER COPI uncoating and fission Rer1p Ret2p Cop1p Sec27p Sec21p Bet1p | KLMA 10289 OG M1 M8 GNG G4 GOG G2 mature COPI G1 [cytoplasm] => KLMA_10289_mature [endoplasmic reticulum] | several | - | - | -
KLMA_10289_OG_M1_M8_GNG_G4_GOG_G2_mature_GLER3_final demand | KLMA_10289_mature [endoplasmic reticulum] => KLMA_10289_folding [endoplasmic reticulum membrane] | several | - | - | -
r_0922_complex_formation | KLMA_10289_folding [endoplasmic reticulum membrane] => r 0922 complex [cytoplasm] | several | - | - | -
r_0923_complex_formation | KLMA_10289_folding [endoplasmic reticulum membrane] => r 0923 complex [cytoplasm] | several | - | - | -
KLMA_10295 Signal peptidase | H2O [cytoplasm] + KLMA 10295 translocate 3 [cytoplasm] => KLMA_10295 [endoplasmic reticulum] + KLMA_10295_sp [endoplasmic reticulum] | several | - | - | -
KLMA_10295_export sp to cytosol | KLMA_10295_sp [endoplasmic reticulum] => KLMA 10295 sp [cytoplasm] | several | - | - | -
KLMA_10295_M9_Survaliancecplx formation of misfoled protein_Yos9p_Hrd1p_Hrd3p | 8 Ubiquitin for Transfer [cytoplasm] + KLMA_10295_M9_misf_G5 [endoplasmic reticulum] => 8 Ubiquitin [cytoplasm] + KLMA 10295 M9 misf G6 [cytoplasm] | several | - | - | -
KLMA 10295 M9 ERAD sec Dsk2p Rad23p Png1p Uba1p complex | KLMA 10295 M9 misf G6 [cytoplasm] => 4 N-acetyl-alpha-D-glucosamine 1-phosphate [cytoplasm] + 14 D-mannose [endoplasmic reticulum] + KLMA 10295 misfolding [cytoplasm] | several | - | - | -
KLMA 10295 M8 GNG G4 mature LDSV Arf1p Sec3p Sec5p Sec6p Sec8p Sec10p Sec15p Exo70p Exo84p Sec4p Chc1p Clc1p | H2O [cytoplasm] + GTP [cytoplasm] + KLMA 10295 M8 GNG G4 mature[Golgi] [Golgi] => H+ [cytoplasm] + phosphate [cytoplasm] + GDP [cytoplasm] + KLMA_10295_folding [cell envelope] | several | - | - | -
r_1389_3_fwd_complex_formation | KLMA_10295_folding [cell envelope] => r 1389 3 fwd complex [cytoplasm] | several | - | - | -
r_1389_3_rvs_complex_formation | KLMA_10295_folding [cell envelope] => r 1389 3 rvs complex [cytoplasm] | several | - | - | -
r_1703_2_complex_formation | KLMA_10295_folding [cell envelope] => r 1703 2 complex [cytoplasm] | several | - | - | -
KLMA_10298 Signal peptidase | H2O [cytoplasm] + KLMA 10298 translocate 3 [cytoplasm] => KLMA_10298 [endoplasmic reticulum] + KLMA_10298_sp [endoplasmic reticulum] | several | - | - | -
KLMA_10298_OG_EROG_Pmt2p_Pmt5p_Pmt1p_Pmt6p_Pmt4p_Pmt3p_complex ER O-glycosylation | dolichyl D-mannosyl phosphate [endoplasmic reticulum] + KLMA_10298 [endoplasmic reticulum] => dolichyl phosphate[endoplasmic reticulum] + KLMA_10298_OG_M1 [endoplasmic reticulum] | several | - | - | -
KLMA_10298_export sp to cytosol | KLMA_10298_sp [endoplasmic reticulum] => KLMA 10298 sp [cytoplasm] | several | - | - | -
KLMA 10298 OG M1 M9 ERADM sec Sbh1p Sss1p Ssh1p Cdc48p Ubx2p Ufd1p Npl4p complex | 8 Ubiquitin for Transfer [cytoplasm] + KLMA_10298_OG_M1_M9_misf_G5 [endoplasmic reticulum] => 8 Ubiquitin [cytoplasm] + KLMA 10298 OG M1 M9 misf G6 [cytoplasm] | several | - | - | -
KLMA 10298 OG M1 M9 ERAD sec Dsk2p Rad23p Png1p Uba1p complex | KLMA 10298 OG M1 M9 misf G6 [cytoplasm] => 2 N-acetyl-alpha-D-glucosamine 1-phosphate [cytoplasm] + 8 D-mannose [endoplasmic reticulum] + KLMA 10298 misfolding [cytoplasm] | several | - | - | -
KLMA 10298 OG M1 M8 GNG G4 GOG G2 mature GLER COPI formation Arf1p Gea1p Gea2p Rer1p Erd2p Cop1p Sec26p Sec27p Sec21p Ret2p Sec28p Ret3p | 2 H2O [cytoplasm] + 2 GTP [cytoplasm] + KLMA 10298 OG M1 M8 GNG G4 GOG G2 mature[Golgi] [Golgi] => 2 H+ [cytoplasm] + 2 phosphate [cytoplasm] + 2 GDP [cytoplasm] + KLMA 10298 OG M1 M8 GNG G4 GOG G2 mature COPI G1 [cytoplasm] | several | - | - | -
KLMA 10298 OG M1 M8 GNG G4 GOG G2 mature GLER COPI uncoating and fission Rer1p Ret2p Cop1p Sec27p Sec21p Bet1p | KLMA 10298 OG M1 M8 GNG G4 GOG G2 mature COPI G1 [cytoplasm] => KLMA_10298_mature [endoplasmic reticulum] | several | - | - | -
KLMA_10311 Signal peptidase | H2O [cytoplasm] + KLMA 10311 translocate 3 [cytoplasm] => KLMA_10311 [endoplasmic reticulum] + KLMA_10311_sp [endoplasmic reticulum] | several | - | - | -
KLMA_10311_OG_EROG_Pmt2p_Pmt5p_Pmt1p_Pmt6p_Pmt4p_Pmt3p_complex ER O-glycosylation | dolichyl D-mannosyl phosphate [endoplasmic reticulum] + KLMA_10311 [endoplasmic reticulum] => dolichyl phosphate[endoplasmic reticulum] + KLMA_10311_OG_M1 [endoplasmic reticulum] | several | - | - | -
KLMA_10311_export sp to cytosol | KLMA_10311_sp [endoplasmic reticulum] => KLMA 10311 sp [cytoplasm] | several | - | - | -
KLMA_10311_OG_M1_M9_Survaliancecplx formation of misfoled protein_Yos9p_Hrd1p_Hrd3p | 8 Ubiquitin for Transfer [cytoplasm] + KLMA_10311_OG_M1_M9_misf_G5 [endoplasmic reticulum] => 8 Ubiquitin [cytoplasm] + KLMA 10311 OG M1 M9 misf G6 [cytoplasm] | several | - | - | -
KLMA 10311 OG M1 M9 ERAD sec Dsk2p Rad23p Png1p Uba1p complex | KLMA 10311 OG M1 M9 misf G6 [cytoplasm] => 2 N-acetyl-alpha-D-glucosamine 1-phosphate [cytoplasm] + 8 D-mannose [endoplasmic reticulum] + KLMA 10311 misfolding [cytoplasm] | several | - | - | -
KLMA 10311 OG M1 M8 GNG G4 GOG G2 mature CPYI Gga1p Gga2p Arf1p Apl4p Apl2p Apm1p Aps1p Chc1p Clc1p Pep12p Vps45p Vps5p Swa2p | 4 H2O [cytoplasm] + 4 GTP [cytoplasm] + KLMA 10311 OG M1 M8 GNG G4 GOG G2 mature[Golgi] [Golgi] => 4 H+ [cytoplasm] + 4 phosphate [cytoplasm] + 4 GDP [cytoplasm] + KLMA 10311 OG M1 M8 GNG G4 GOG G2 mature CPY G1 [vacuole] | several | - | - | -
KLMA 10311 OG M1 M8 GNG G4 GOG G2 mature CPYII Vps4p Vps27p Apl6p Aps3p Apm3p Apl5p Vam3p | ATP [cytoplasm] + H2O [cytoplasm] + KLMA 10311 OG M1 M8 GNG G4 GOG G2 mature CPY G1 [vacuole] => H+ [cytoplasm] + ADP [cytoplasm] + phosphate [cytoplasm] + KLMA 10311 folding [vacuole] | several | - | - | -
r_1659_fwd_complex_formation | KLMA 10311 folding [vacuole] => r 1659 fwd complex [cytoplasm] | several | - | - | -
r_1659_rvs_complex_formation | KLMA 10311 folding [vacuole] => r 1659 rvs complex [cytoplasm] | several | - | - | -
r_1663_fwd_complex_formation | KLMA 10311 folding [vacuole] => r 1663 fwd complex [cytoplasm] | several | - | - | -
r_1663_rvs_complex_formation | KLMA 10311 folding [vacuole] => r 1663 rvs complex [cytoplasm] | several | - | - | -
r_1667_fwd_complex_formation | KLMA 10311 folding [vacuole] => r 1667 fwd complex [cytoplasm] | several | - | - | -
r_1667_rvs_complex_formation | KLMA 10311 folding [vacuole] => r 1667 rvs complex [cytoplasm] | several | - | - | -
Importing KLMA_10336 into m | KLMA 10336 peptide [cytoplasm] => KLMA 10336 peptide [mitochondrion] | several | - | - | -
export KLMA_10336 subunit from m | KLMA 10336 subunit [mitochondrion] => KLMA 10336 subunit [cytoplasm] | several | - | - | -
KLMA_10342_Post_translation_PSTA_sec_BIP_NEFS_complex | 10 ATP [cytoplasm] + 10 H2O [cytoplasm] + KLMA 10342 translocate 3 [cytoplasm] => 10 H+ [cytoplasm] + 10 ADP [cytoplasm] + 10 phosphate [cytoplasm] + KLMA_10342 [endoplasmic reticulum] | several | - | - | -
KLMA_10342_ERADM_sec_Sbh1p_Sss1p_Ssh1p_Cdc48p_Ubx2p_Ufd1p_Npl4p_complex | 8 Ubiquitin for Transfer [cytoplasm] + KLMA_10342_misf_G5 [endoplasmic reticulum] => 8 Ubiquitin [cytoplasm] + KLMA 10342 misf G6 [cytoplasm] | several | - | - | -
KLMA 10342 mature GLER COPI formation Arf1p Gea1p Gea2p Rer1p Erd2p Cop1p Sec26p Sec27p Sec21p Ret2p Sec28p Ret3p | 2 H2O [cytoplasm] + 2 GTP [cytoplasm] + KLMA 10342 mature[Golgi] [Golgi] => 2 H+ [cytoplasm] + 2 phosphate [cytoplasm] + 2 GDP [cytoplasm] + KLMA 10342 mature COPI G1 [cytoplasm] | several | - | - | -
KLMA 10342 mature GLER COPI uncoating and fission Rer1p Ret2p Cop1p Sec27p Sec21p Bet1p | KLMA 10342 mature COPI G1 [cytoplasm] => KLMA_10342_mature [endoplasmic reticulum] | several | - | - | -
KLMA_10350 Signal peptidase | H2O [cytoplasm] + KLMA 10350 translocate 3 [cytoplasm] => KLMA_10350 [endoplasmic reticulum] + KLMA_10350_sp [endoplasmic reticulum] | several | - | - | -
KLMA_10350_export sp to cytosol | KLMA_10350_sp [endoplasmic reticulum] => KLMA 10350 sp [cytoplasm] | several | - | - | -
KLMA_10350_M9_Survaliancecplx formation of misfoled protein_Yos9p_Hrd1p_Hrd3p | 8 Ubiquitin for Transfer [cytoplasm] + KLMA_10350_M9_misf_G5 [endoplasmic reticulum] => 8 Ubiquitin [cytoplasm] + KLMA 10350 M9 misf G6 [cytoplasm] | several | - | - | -
KLMA 10350 M9 ERAD sec Dsk2p Rad23p Png1p Uba1p complex | KLMA 10350 M9 misf G6 [cytoplasm] => 6 N-acetyl-alpha-D-glucosamine 1-phosphate [cytoplasm] + 21 D-mannose [endoplasmic reticulum] + KLMA 10350 misfolding [cytoplasm] | several | - | - | -
KLMA_10353 Signal peptidase | H2O [cytoplasm] + KLMA 10353 translocate 3 [cytoplasm] => KLMA_10353 [endoplasmic reticulum] + KLMA_10353_sp [endoplasmic reticulum] | several | - | - | -
KLMA_10353_export sp to cytosol | KLMA_10353_sp [endoplasmic reticulum] => KLMA 10353 sp [cytoplasm] | several | - | - | -
KLMA_10353_Survaliancecplx formation of misfoled protein_Yos9p_Hrd1p_Hrd3p | 8 Ubiquitin for Transfer [cytoplasm] + KLMA_10353_misf_G5 [endoplasmic reticulum] => 8 Ubiquitin [cytoplasm] + KLMA 10353 misf G6 [cytoplasm] | several | - | - | -
KLMA 10353 mature LDSV Arf1p Sec3p Sec5p Sec6p Sec8p Sec10p Sec15p Exo70p Exo84p Sec4p Chc1p Clc1p | H2O [cytoplasm] + GTP [cytoplasm] + KLMA 10353 mature[Golgi] [Golgi] => H+ [cytoplasm] + phosphate [cytoplasm] + GDP [cytoplasm] + KLMA_10353_folding [cell envelope] | several | - | - | -
r_1223_14_complex_formation | KLMA_10353_folding [cell envelope] => r 1223 14 complex [cytoplasm] | several | - | - | -
r_1225_14_complex_formation | KLMA_10353_folding [cell envelope] => r 1225 14 complex [cytoplasm] | several | - | - | -
r_1227_13_complex_formation | KLMA_10353_folding [cell envelope] => r 1227 13 complex [cytoplasm] | several | - | - | -

Subsystem: Transport